Cardiolipin Biosynthesis CL(18:1(11Z)/18:1(11Z)/18:1(11Z)/18:1(9Z)) (SMP0028540, PW029417)

Organism: Homo sapiens
Category: Metabolic

Summary
Cardiolipin (CL) is an important component of the inner mitochondrial membrane where it constitutes about 20% of the total lipid composition. It is essential for the optimal function of numerous enzymes that are involved in mitochondrial energy metabolism. (Wikipedia) Cardiolipin biosynthesis occurs mainly in the mitochondria, but there also exists an alternative synthesis route for CDP-diacylglycerol that takes place in the endoplasmic reticulum. This second route may supplement this pathway. All membrane-localized enzymes are coloured dark green in the image. First, dihydroxyacetone phosphate (or glycerone phosphate) from glycolysis is used by the cytosolic enzyme glycerol-3-phosphate dehydrogenase [NAD(+)] to synthesize sn-glycerol 3-phosphate. Second, the mitochondrial outer membrane enzyme glycerol-3-phosphate acyltransferase esterifies an acyl-group to the sn-1 position of sn-glycerol 3-phosphate to form 1-acyl-sn-glycerol 3-phosphate (lysophosphatidic acid or LPA). Third, the enzyme 1-acyl-sn-glycerol-3-phosphate acyltransferase converts LPA into phosphatidic acid (PA or 1,2-diacyl-sn-glycerol 3-phosphate) by esterifying an acyl-group to the sn-2 position of the glycerol backbone. PA is then transferred to the inner mitochondrial membrane to continue cardiolipin synthesis. Fourth, magnesium-dependent phosphatidate cytidylyltransferase catalyzes the conversion of PA into CDP-diacylglycerol. Fifth, CDP-diacylglycerol--glycerol-3-phosphate 3-phosphatidyltransferase synthesizes phosphatidylglycerophosphate (PGP). Sixth, phosphatidylglycerophosphatase and protein-tyrosine phosphatase dephosphorylates PGP to form phosphatidylglycerol (PG). Last, cardiolipin synthase catalyzes the synthesis of cardiolipin by transferring a phosphatidyl group from a second CDP-diacylglycerol to PG. It requires a divalent metal cation cofactor.

Steps
1. NADH + Dihydroxyacetone phosphate + Hydrogen Ion => NAD + Glycerol 3-phosphate; catalyst: Glycerol-3-phosphate dehydrogenase [NAD(+)], cytoplasmic (GPD1)
2. Glycerol 3-phosphate + cis-Vaccenoyl-CoA => Coenzyme A + LPA(18:1(11Z)/0:0); catalyst: Glycerol-3-phosphate acyltransferase 1, mitochondrial (GPAM)
3. LPA(18:1(11Z)/0:0) + cis-Vaccenoyl-CoA => Coenzyme A + PA(18:1(11Z)/18:1(11Z)); catalyst: 1-acyl-sn-glycerol-3-phosphate acyltransferase epsilon (AGPAT5)
4. Cytidine triphosphate + PA(18:1(11Z)/18:1(11Z)) => Pyrophosphate + CDP-DG(18:1(11Z)/18:1(11Z)); catalyst: Phosphatidate cytidylyltransferase 2 (CDS2); EC 2.7.7.41
5. CDP-DG(18:1(11Z)/18:1(11Z)) + Glycerol 3-phosphate => Cytidine monophosphate + PGP(18:1(11Z)/18:1(11Z)); catalyst: CDP-diacylglycerol--glycerol-3-phosphate 3-phosphatidyltransferase, mitochondrial (PGS1); EC 2.7.8.5
6. Water + PGP(18:1(11Z)/18:1(11Z)) => Phosphate + PG(18:1(11Z)/18:1(11Z)); catalyst: Phosphatidylglycerophosphatase and protein-tyrosine phosphatase 1 (PTPMT1)
7. CDP-DG(18:1(11Z)/18:1(9Z)) + PG(18:1(11Z)/18:1(11Z)) => Cytidine monophosphate + CL(18:1(11Z)/18:1(11Z)/18:1(11Z)/18:1(9Z)); catalyst: Cardiolipin synthase (CRLS1)

Linked pathways
Glycolysis via Dihydroxyacetone phosphate

Proteins
Phosphatidate cytidylyltransferase 2 (CDS2, O95674); Cardiolipin synthase (CRLS1, Q9UJA2); CDP-diacylglycerol--glycerol-3-phosphate 3-phosphatidyltransferase, mitochondrial (PGS1, Q32NB8); Glycerol-3-phosphate acyltransferase 1, mitochondrial (GPAM, Q9HCL2); Glycerol-3-phosphate dehydrogenase [NAD(+)], cytoplasmic (GPD1, P21695); Phosphatidylglycerophosphatase and protein-tyrosine phosphatase 1 (PTPMT1, Q8WUK0); 1-acyl-sn-glycerol-3-phosphate acyltransferase epsilon (AGPAT5, Q9NUQ2)

Metabolites
CDP-DG(18:1(11Z)/18:1(11Z)); CDP-DG(18:1(11Z)/18:1(9Z)); CL(18:1(11Z)/18:1(11Z)/18:1(11Z)/18:1(9Z)); Coenzyme A; Cytidine monophosphate; Cytidine triphosphate; Dihydroxyacetone phosphate; Glycerol 3-phosphate; Hydrogen Ion; LPA(18:1(11Z)/0:0); NAD; NADH; PA(18:1(11Z)/18:1(11Z)); PG(18:1(11Z)/18:1(11Z)); PGP(18:1(11Z)/18:1(11Z)); Phosphate; Pyrophosphate; Water; cis-Vaccenoyl-CoA

References
PMID 16678169, PMID 21173190, PMID 22409430, PMID 18238778, PMID 16460752, PMID 24549054, PMID 7772607, PMID 14702039, PMID 17974005